Cofactor and Prosthetic Group Biosynthesis in an organism or community that the file does not name
Subsystem of SRR9220536.asm1 (Gibbons-Lab/2021_microbiome_course_data), a genome-scale metabolic model of an organism or community that the file does not name. It holds 160 reactions and 183 genes.
The model file names no subsystems; reactions are grouped by the subsystem or pathway that their identifiers have in BiGG, VMH, KEGG or MetaCyc, so a group may be only a fragment of its pathway.

reaction | equation | compartment | EC | gene rule | PMID
4ABZGLUH: P-aminobenzoyl-glutamate hydrolase | 4-aminobenzoyl-glutamate + H2O <-> 4-Aminobenzoate + L-Glutamate | cytosol | - | k141_34_75 and k141_34_76 | -
DHPS2: Dihydropteroate synthase | 4-Aminobenzoate + 6-hydroxymethyl-dihydropterin pyrophosphate -> Dihydropteroate + Diphosphate | cytosol | 2.5.1.15 | k141_155_160 | -
DHFS: Dihydrofolate synthase | ATP + Dihydropteroate + L-Glutamate -> ADP + 7,8-Dihydrofolate + H+ + Phosphate | cytosol | 6.3.2.12, 6.3.2.17 | k141_169_160 | -
DHFR: Dihydrofolate reductase | 7,8-Dihydrofolate + H+ + Nicotinamide adenine dinucleotide phosphate - reduced <-> Nicotinamide adenine dinucleotide phosphate + 5,6,7,8-Tetrahydrofolate | cytosol | 1.5.1.3 | k141_105_215 or k141_137_174 or k141_155_160 or k141_169_74 or k141_24_6 | -
GLUCYS: Gamma-glutamylcysteine synthetase | ATP + L-Cysteine + L-Glutamate -> ADP + Gamma-L-Glutamyl-L-cysteine + H+ + Phosphate | cytosol | 6.3.2.2 | k141_137_308 | -
GTHS: Glutathione synthetase | ATP + Gamma-L-Glutamyl-L-cysteine + Glycine -> ADP + Reduced glutathione + H+ + Phosphate | cytosol | 6.3.2.3 | k141_137_31 | -
FALGTHLs: Formaldehyde glutathione ligase (spontaneous) | Formaldehyde + Reduced glutathione <-> Hydroxymethylglutathione | cytosol | 4.4.1.22 | none (spontaneous) | -
FALDH2: Formaldehyde dehydrogenase | Hydroxymethylglutathione + Nicotinamide adenine dinucleotide <-> S-Formylglutathione + H+ + Nicotinamide adenine dinucleotide - reduced | cytosol | 1.1.1.284 | k141_192_131 | -
SFGTHi: S-Formylglutathione hydralase | S-Formylglutathione + H2O -> Formate + Reduced glutathione + H+ | cytosol | 3.1.2.12 | k141_192_132 or k141_70_87 | -
GTHOr: Glutathione oxidoreductase | Oxidized glutathione + H+ + Nicotinamide adenine dinucleotide phosphate - reduced <-> 2 Reduced glutathione + Nicotinamide adenine dinucleotide phosphate | cytosol | 1.8.1.7 | k141_120_44 or k141_172_132 or k141_52_32 or (k141_52_32 and k141_65_44) | -
GLUTRS: Glutamyl-tRNA synthetase | ATP + L-Glutamate + TRNA (Glu) -> AMP + L-Glutamyl-tRNA(Glu) + Diphosphate | cytosol | 6.1.1.17, 6.1.1.24 | k141_169_93 or k141_176_87 | -
GLUTRR: Glutamyl-tRNA reductase | L-Glutamyl-tRNA(Glu) + H+ + Nicotinamide adenine dinucleotide phosphate - reduced -> L-Glutamate 1-semialdehyde + Nicotinamide adenine dinucleotide phosphate + TRNA (Glu) | cytosol | 1.2.1.70 | k141_47_27 | -
G1SAT: Glutamate-1-semialdehyde aminotransferase | L-Glutamate 1-semialdehyde <-> 5-Amino-4-oxopentanoate | cytosol | 5.4.3.8 | k141_105_317 | -
PPBNGS: Porphobilinogen synthase | 2 5-Amino-4-oxopentanoate -> 2 H2O + H+ + Porphobilinogen | cytosol | 4.2.1.24 | k141_192_122 | -
HMBS: Hydroxymethylbilane synthase | H2O + 4 Porphobilinogen -> Hydroxymethylbilane + 4 Ammonium | cytosol | 2.5.1.61, 4.3.1.8 | k141_177_45 | -
UPP3S: Uroporphyrinogen-III synthase | Hydroxymethylbilane -> H2O + Uroporphyrinogen III | cytosol | 4.2.1.75 | k141_177_46 or k141_52_183 | -
UPP3MT: Uroporphyrinogen methyltransferase | 2 S-Adenosyl-L-methionine + Uroporphyrinogen III -> 2 S-Adenosyl-L-homocysteine + Dihydrosirohydrochlorin + H+ | cytosol | 2.1.1.107 | k141_177_47 or k141_52_183 | -
SHCHD2: Sirohydrochlorin dehydrogenase (NAD) | Dihydrosirohydrochlorin + Nicotinamide adenine dinucleotide -> H+ + Nicotinamide adenine dinucleotide - reduced + Sirohydrochlorin | cytosol | 1.3.1.76 | k141_52_183 | -
SHCHF: Sirohydrochlorin ferrochelatase | Fe2+ + Sirohydrochlorin -> 3 H+ + Siroheme | cytosol | 4.99.1.4 | k141_52_183 | -
UPPDC1: Uroporphyrinogen decarboxylase (uroporphyrinogen III) | 4 H+ + Uroporphyrinogen III -> 4 CO2 + Coproporphyrinogen III | cytosol | 4.1.1.37 | k141_63_10 | -
CPPPGO: Coproporphyrinogen oxidase (O2 required) | Coproporphyrinogen III + 2 H+ + O2 -> 2 CO2 + 2 H2O + Protoporphyrinogen IX | cytosol | 1.3.3.3 | k141_137_23 or k141_169_64 or (k141_137_23 and k141_207_8) | -
PPPGO: Protoporphyrinogen oxidase (aerobic) | 1.5 O2 + Protoporphyrinogen IX -> 3 H2O + Protoporphyrin | cytosol | 1.3.3.4 | k141_177_1 or k141_47_25 | -
FCLT: Ferrochelatase | Fe2+ + Protoporphyrin -> 2 H+ + Protoheme | cytosol | 4.99.1.1 | k141_169_69 or k141_178_55 or k141_192_19 | -
HEMEOS: Heme O synthase | Farnesyl diphosphate + H2O + Protoheme -> Heme O C49H56FeN4O5 + Diphosphate | cytosol | 2.5.1.- | k141_192_65 | -
PPPGO3: Protoporphyrinogen oxidase (anaerobic) | 3 Fumarate + Protoporphyrinogen IX -> Protoporphyrin + 3 Succinate | cytosol | 1.3.3.4 | k141_177_1 | -
CPPPGO2: Oxygen Independent coproporphyrinogen-III oxidase | 2 S-Adenosyl-L-methionine + Coproporphyrinogen III -> 2 CO2 + 2 5'-Deoxyadenosine + 2 L-Methionine + Protoporphyrinogen IX | cytosol | 1.3.98.3, 1.3.99.22 | k141_137_23 or k141_207_8 | -
5DOAN: 5'-deoxyadenosine nuclosidase | 5'-Deoxyadenosine + H2O -> 5'-deoxyribose + Adenine | cytosol | - | k141_105_322 | -
OHPBAT: O-Phospho-4-hydroxy-L-threonine:2-oxoglutarate aminotransferase | L-Glutamate + 2-Oxo-3-hydroxy-4-phosphobutanoate <-> 2-Oxoglutarate + O-Phospho-4-hydroxy-L-threonine | cytosol | 2.6.1.52 | k141_208_109 | -
OXGDC2: 2-oxoglutarate decarboxylase | 2-Oxoglutarate + H+ + Thiamine diphosphate -> CO2 + Succinate semialdehyde-thiamin diphosphate anion | cytosol | 4.1.1.71 | k141_169_208 | -
SHCHCS2: 2-succinyl-6-hydroxy-2,4-cyclohexadiene 1-carboxylate synthase | Isochorismate + Succinate semialdehyde-thiamin diphosphate anion -> 2-Succinyl-6-hydroxy-2,4-cyclohexadiene-1-carboxylate + Pyruvate + Thiamine diphosphate | cytosol | - | k141_169_208 | -
SUCBZS: O-succinylbenzoate-CoA synthase | 2-Succinyl-6-hydroxy-2,4-cyclohexadiene-1-carboxylate -> H2O + O-Succinylbenzoate | cytosol | 4.2.1.113 | k141_169_211 | -
SUCBZL: O-succinylbenzoate-CoA ligase | ATP + Coenzyme A + O-Succinylbenzoate -> AMP + Diphosphate + O-Succinylbenzoyl-CoA | cytosol | 6.2.1.26 | k141_105_204 or k141_169_212 | -
DHNCOAS: 1,4-dihydroxy-2-napthoyl-CoA synthase | H+ + O-Succinylbenzoyl-CoA -> 1,4-dihydroxy-2-napthoyl-CoA + H2O | cytosol | - | k141_169_210 | -
DHNCOAT: 1,4-dihydroxy-2-napthoyl-CoA thioesterase | 1,4-dihydroxy-2-napthoyl-CoA + H2O -> Coenzyme A + 1,4-Dihydroxy-2-naphthoate + H+ | cytosol | - | k141_176_145 or k141_65_75 | -
DHNAOT: 1,4-dihydroxy-2-naphthoate octaprenyltransferase | 1,4-Dihydroxy-2-naphthoate + All-trans-Octaprenyl diphosphate -> 2-Demethylmenaquinone 8 + CO2 + H+ + Diphosphate | cytosol | - | k141_115_35 | -
AMMQT8_2: S-adenosylmethione:2-demethylmenaquinone methyltransferase | 2-Demethylmenaquinone 8 + S-Adenosyl-L-methionine -> S-Adenosyl-L-homocysteine + H+ + Menaquinone 8 | cytosol | - | k141_177_16 | -
ASPO4: L-aspartate oxidase | L-Aspartate + Menaquinone 8 -> H+ + Iminoaspartate + Menaquinol 8 | cytosol | - | k141_3_126 | -
QULNS: Quinolinate synthase | Dihydroxyacetone phosphate + Iminoaspartate -> 2 H2O + Phosphate + Quinolinate | cytosol | 2.5.1.72 | k141_41_56 | -
NNDPR: Nicotinate-nucleotide diphosphorylase (carboxylating) | 2 H+ + 5-Phospho-alpha-D-ribose 1-diphosphate + Quinolinate -> CO2 + Nicotinate D-ribonucleotide + Diphosphate | cytosol | 2.4.2.19 | k141_105_272 | -
DHNAOT4: 1,4-dihydroxy-2-naphthoate octaprenyltransferase | 1,4-Dihydroxy-2-naphthoate + H+ + All-trans-Octaprenyl diphosphate -> 2-Demethylmenaquinol 8 + CO2 + Diphosphate | cytosol | 2.5.1.74 | k141_137_260 or k141_172_99 | -
AMMQLT8: S-adenosylmethione:2-demthylmenaquinole methyltransferase (menaquinone 8) | 2-Demethylmenaquinol 8 + S-Adenosyl-L-methionine -> S-Adenosyl-L-homocysteine + H+ + Menaquinol 8 | cytosol | 2.1.1.163 | k141_177_16 | -
NPHS: Naphthoate synthase | O-Succinylbenzoyl-CoA -> Coenzyme A + 1,4-Dihydroxy-2-naphthoate | cytosol | 4.1.3.36 | k141_105_203 or k141_169_210 | -
DXPS: 1-deoxy-D-xylulose 5-phosphate synthase | Glyceraldehyde 3-phosphate + H+ + Pyruvate -> CO2 + 1-deoxy-D-xylulose 5-phosphate | cytosol | 2.2.1.7 | k141_192_73 | -
DXPRIi: 1-deoxy-D-xylulose reductoisomerase | 1-deoxy-D-xylulose 5-phosphate + H+ + Nicotinamide adenine dinucleotide phosphate - reduced -> 2-C-methyl-D-erythritol 4-phosphate + Nicotinamide adenine dinucleotide phosphate | cytosol | 1.1.1.267 | k141_105_334 | -
MEPCT: 2-C-methyl-D-erythritol 4-phosphate cytidylyltransferase | 2-C-methyl-D-erythritol 4-phosphate + CTP + H+ -> 4-(cytidine 5'-diphospho)-2-C-methyl-D-erythritol + Diphosphate | cytosol | 2.7.7.60 | k141_137_252 or k141_137_253 | -
CDPMEK: 4-(cytidine 5'-diphospho)-2-C-methyl-D-erythritol kinase | 4-(cytidine 5'-diphospho)-2-C-methyl-D-erythritol + ATP -> 2-phospho-4-(cytidine 5'-diphospho)-2-C-methyl-D-erythritol + ADP + H+ | cytosol | 2.7.1.148 | k141_47_29 | -
MECDPS: 2-C-methyl-D-erythritol 2,4-cyclodiphosphate synthase | 2-phospho-4-(cytidine 5'-diphospho)-2-C-methyl-D-erythritol -> 2-C-methyl-D-erythritol 2,4-cyclodiphosphate + CMP | cytosol | 4.6.1.12 | k141_137_253 | -
MECDPDH2: 2C-methyl-D-erythritol 2,4 cyclodiphosphate dehydratase | 2-C-methyl-D-erythritol 2,4-cyclodiphosphate + Nicotinamide adenine dinucleotide - reduced -> 1-hydroxy-2-methyl-2-(E)-butenyl 4-diphosphate + H2O + Nicotinamide adenine dinucleotide | cytosol | - | k141_3_67 | -
DMPPS: 1-hydroxy-2-methyl-2-(E)-butenyl 4-diphosphate reductase (dmpp) | 1-hydroxy-2-methyl-2-(E)-butenyl 4-diphosphate + H+ + Nicotinamide adenine dinucleotide - reduced -> Dimethylallyl diphosphate + H2O + Nicotinamide adenine dinucleotide | cytosol | 1.17.1.2 | k141_105_195 or k141_208_113 | -
DMATT: Dimethylallyltranstransferase | Dimethylallyl diphosphate + Isopentenyl diphosphate -> Geranyl diphosphate + Diphosphate | cytosol | 2.5.1.1 | k141_155_170 or k141_192_72 | -
GRTT: Geranyltranstransferase | Geranyl diphosphate + Isopentenyl diphosphate -> Farnesyl diphosphate + Diphosphate | cytosol | 2.5.1.10 | k141_105_335 or k141_155_170 or k141_192_72 | -
OCTDPS: Octaprenyl pyrophosphate synthase | Farnesyl diphosphate + 5 Isopentenyl diphosphate -> All-trans-Octaprenyl diphosphate + 5 Diphosphate | cytosol | 2.5.1.90 | k141_155_170 | -
HBZOPT: Hydroxybenzoate octaprenyltransferase | 4-Hydroxybenzoate + All-trans-Octaprenyl diphosphate -> 3-Octaprenyl-4-hydroxybenzoate + Diphosphate | cytosol | 2.5.1.39 | k141_115_35 | -
OPHBDC: Octaprenyl-hydroxybenzoate decarboxylase | 3-Octaprenyl-4-hydroxybenzoate + H+ -> 2-Octaprenylphenol + CO2 | cytosol | 4.1.1.98 | k141_137_260 or k141_169_164 or k141_177_8 or (k141_169_164 and k141_177_8) | -
OPHHX: 2-Octaprenylphenol hydroxylase | 2-Octaprenylphenol + 0.5 O2 -> 2-Octaprenyl-6-hydroxyphenol | cytosol | - | k141_177_14 | -
OPHHXy: 2-Octaprenylphenol hydroxylase (NADPH) | 2-Octaprenylphenol + H+ + Nicotinamide adenine dinucleotide phosphate - reduced + O2 -> 2-Octaprenyl-6-hydroxyphenol + H2O + Nicotinamide adenine dinucleotide phosphate | cytosol | - | k141_137_80 | -
UDCPDPS: Undecaprenyl diphosphate synthase | Farnesyl diphosphate + 8 Isopentenyl diphosphate + H+ -> 8 Diphosphate + Undecaprenyl diphosphate | cytosol | 2.5.1.31 | k141_105_335 or (k141_105_335 and k141_155_170) | -
IPDDI: Isopentenyl-diphosphate D-isomerase | Isopentenyl diphosphate <-> Dimethylallyl diphosphate | cytosol | 5.3.3.2 | k141_130_60 or k141_137_96 | -
IPDPS: 1-hydroxy-2-methyl-2-(E)-butenyl 4-diphosphate reductase (ipdp) | 1-hydroxy-2-methyl-2-(E)-butenyl 4-diphosphate + H+ + Nicotinamide adenine dinucleotide - reduced -> H2O + Isopentenyl diphosphate + Nicotinamide adenine dinucleotide | cytosol | 1.17.1.2 | k141_105_195 or k141_208_113 | -
PDX5PS: Pyridoxine 5'-phosphate synthase | 1-deoxy-D-xylulose 5-phosphate + Nicotinamide adenine dinucleotide + O-Phospho-4-hydroxy-L-threonine -> CO2 + 2 H2O + H+ + Nicotinamide adenine dinucleotide - reduced + Pyridoxine 5'-phosphate + Phosphate | cytosol | - | k141_105_219 or (k141_105_219 and k141_3_116) | -
PDX5POi: Pyridoxine 5'-phosphate oxidase | O2 + Pyridoxine 5'-phosphate -> Hydrogen peroxide + Pyridoxal 5'-phosphate | cytosol | 1.4.3.5 | k141_65_28 | -
ALATA_D2: D-alanine transaminase | D-Alanine + Pyridoxal 5'-phosphate -> Pyridoxamine 5'-phosphate + Pyruvate | cytosol | - | k141_208_75 or k141_3_103 or (k141_208_75 and k141_3_103) | -
PYAM5PO: Pyridoxamine 5'-phosphate oxidase | H2O + O2 + Pyridoxamine 5'-phosphate -> Hydrogen peroxide + Ammonium + Pyridoxal 5'-phosphate | cytosol | 1.4.3.5 | k141_65_28 | -
ALATA_L2: Alanine transaminase | L-Alanine + Pyridoxal 5'-phosphate -> Pyridoxamine 5'-phosphate + Pyruvate | cytosol | - | k141_208_75 or k141_3_103 or (k141_208_75 and k141_3_103) | -
PYDXPP: Pyridoxal 5-phosphate phosphatase | H2O + Pyridoxal 5'-phosphate -> Phosphate + Pyridoxal | cytosol | 3.1.3.74 | k141_176_82 or k141_177_23 or k141_192_47 or k141_41_40 | -
PYDXK: Pyridoxal kinase | ATP + Pyridoxal -> ADP + H+ + Pyridoxal 5'-phosphate | cytosol | 2.7.1.35 | k141_169_81 or k141_65_26 | -
PDXPP: Pyridoxine 5-phosphate phosphatase | H2O + Pyridoxine 5'-phosphate -> Phosphate + Pyridoxine | cytosol | 3.1.3.74 | k141_41_40 | -
PYDXNK: Pyridoxine kinase | ATP + Pyridoxine -> ADP + H+ + Pyridoxine 5'-phosphate | cytosol | 2.7.1.35 | k141_169_81 or k141_65_26 | -
THZPSN: Thiazole phosphate synthesis | ATP + L-Cysteine + 1-deoxy-D-xylulose 5-phosphate + L-Tyrosine -> 4-Hydroxy-benzyl alcohol + 4-Methyl-5-(2-phosphoethyl)-thiazole + L-Alanine + AMP + CO2 + H2O + H+ + Diphosphate | cytosol | - | k141_192_77 or k141_208_25 or k141_3_82 or k141_63_17 or k141_65_69 or (k141_192_70 and k141_63_15) or (k141_208_25 and k141_3_82) or (k141_208_25 and k141_65_69) or (k141_3_82 and k141_63_15) or (k141_63_15 and k141_65_69) or (k141_192_70 and k141_3_82 and k141_63_17) or (k141_192_69 and k141_192_70 and k141_63_15 and k141_63_17 and k141_63_18) or (k141_192_70 and k141_3_82 and k141_63_15 and k141_63_17 and k141_63_18) or (k141_192_70 and k141_3_82 and k141_63_15 and k141_63_16 and k141_63_17 and k141_63_18) | -
TMPPP: Thiamine-phosphate diphosphorylase | 2-Methyl-4-amino-5-hydroxymethylpyrimidine diphosphate + 4-Methyl-5-(2-phosphoethyl)-thiazole + H+ -> Diphosphate + Thiamin monophosphate | cytosol | 2.5.1.3 | k141_63_14 or k141_70_34 | -
TMPK: Thiamine-phosphate kinase | ATP + Thiamin monophosphate -> ADP + Thiamine diphosphate | cytosol | 2.7.4.16 | k141_192_70 or k141_192_77 | -
TDP: Thiamin pyrophosphatase | H2O + Thiamine diphosphate -> H+ + Phosphate + Thiamin monophosphate | cytosol | 3.6.1.-, 3.6.1.15 | k141_137_24 or k141_35_12 | -
BTS2: Biotin synthase (ala-L producing) | L-Cysteine + Dethiobiotin <-> L-Alanine + Biotin + 2 H+ | cytosol | - | k141_41_31 | -
BTS3r: Biotin synthase | Dethiobiotin + 2 Sulfur <-> Biotin + Hydrogen sulfide | cytosol | 2.8.1.6 | k141_41_31 | -
SEPHCHCS: 2-succinyl-5-enolpyruvyl-6-hydroxy-3-cyclohexene-1-carboxylate synthase | 2-Oxoglutarate + H+ + Isochorismate -> 2-succinyl-5-enolpyruvyl-6-hydroxy-3-cyclohexene-1-carboxylate + CO2 | cytosol | 2.2.1.9 | k141_169_208 | -
SHCHCS3: 2-succinyl-6-hydroxy-2,4-cyclohexadiene 1-carboxylate synthase | 2-succinyl-5-enolpyruvyl-6-hydroxy-3-cyclohexene-1-carboxylate -> 2-Succinyl-6-hydroxy-2,4-cyclohexadiene-1-carboxylate + Pyruvate | cytosol | 4.2.99.20 | k141_169_208 or k141_169_209 | -
4HTHRS: 4-Hydroxy-L-threonine synthase | H2O + O-Phospho-4-hydroxy-L-threonine -> 4-Hydroxy-L-threonine + Phosphate | cytosol | 4.2.3.1 | k141_105_171 | -
4HTHRK: 4-Hydroxy-L-threonine kinase | 4-Hydroxy-L-threonine + ATP -> ADP + H+ + O-Phospho-4-hydroxy-L-threonine | cytosol | 2.7.1 | k141_105_170 | -
ADCS: 4-amino-4-deoxychorismate synthase | Chorismate + L-Glutamine -> 4-amino-4-deoxychorismate + L-Glutamate | cytosol | 2.6.1.85 | k141_52_191 or k141_65_200 or (k141_52_191 and k141_65_200) | -
ADCL: 4-aminobenzoate synthase | 4-amino-4-deoxychorismate -> 4-Aminobenzoate + H+ + Pyruvate | cytosol | 4.1.3.38 | k141_115_34 or k141_52_191 or k141_65_200 or k141_80_1 or k141_80_2 | -
ADOCBIK: Adenosyl cobinamide kinase | Adenosyl cobinamide + ATP -> Adenosyl cobinamide phosphate + ADP + H+ | cytosol | 2.7.1.156 | k141_65_382 or k141_80_11 | -
AMPMS2: 4-amino-2-methyl-5-phosphomethylpyrimidine synthetase | 5-amino-1-(5-phospho-D-ribosyl)imidazole + H2O + Nicotinamide adenine dinucleotide -> 4-Amino-2-methyl-5-phosphomethylpyrimidine + 2 Formate + 3 H+ + Nicotinamide adenine dinucleotide - reduced | cytosol | - | k141_63_13 | -
PMPK: Phosphomethylpyrimidine kinase | 4-Amino-2-methyl-5-phosphomethylpyrimidine + ATP -> 2-Methyl-4-amino-5-hydroxymethylpyrimidine diphosphate + ADP | cytosol | 2.7.4.7 | k141_70_34 | -
2MAHMP: 2-Methyl-4-amino-5-hydroxymethylpyrimidine diphosphatase | 2-Methyl-4-amino-5-hydroxymethylpyrimidine diphosphate + H2O -> 4-Amino-2-methyl-5-phosphomethylpyrimidine + H+ + Phosphate | cytosol | - | k141_192_47 or k141_35_12 | -
ASP1DC: Aspartate 1-decarboxylase | L-Aspartate + H+ -> Beta-Alanine + CO2 | cytosol | 4.1.1.11, 4.1.1.15 | k141_105_294 or k141_4_1 | -
PANTS: Pantothenate synthase | Beta-Alanine + ATP + (R)-Pantoate -> AMP + H+ + (R)-Pantothenate + Diphosphate | cytosol | 6.3.2.1 | k141_105_297 | -
PNTK: Pantothenate kinase | ATP + (R)-Pantothenate -> D-4'-Phosphopantothenate + ADP + H+ | cytosol | 2.7.1.33 | k141_118_3 | -
PPNCL2: Phosphopantothenate-cysteine ligase | D-4'-Phosphopantothenate + CTP + L-Cysteine -> N-((R)-4-Phosphopantothenoyl)-L-cysteine + CMP + H+ + Diphosphate | cytosol | 6.3.2.5 | k141_120_18 | -
PPCDC: Phosphopantothenoylcysteine decarboxylase | N-((R)-4-Phosphopantothenoyl)-L-cysteine + H+ -> CO2 + Pantetheine 4'-phosphate | cytosol | 4.1.1.36 | k141_120_18 | -
PTPATi: Pantetheine-phosphate adenylyltransferase | ATP + H+ + Pantetheine 4'-phosphate -> Dephospho-CoA + Diphosphate | cytosol | 2.7.7.3 | k141_120_23 | -
DPCOAK: Dephospho-CoA kinase | ATP + Dephospho-CoA -> ADP + Coenzyme A + H+ | cytosol | 2.7.1.24 | k141_105_267 | -
ASPO3: L-aspartate oxidase | L-Aspartate + Ubiquinone-8 -> H+ + Iminoaspartate + Ubiquinol-8 | cytosol | - | k141_3_126 | -
ASPO5: L-aspartate oxidase | L-Aspartate + Fumarate -> H+ + Iminoaspartate + Succinate | cytosol | 1.5.99 | k141_3_126 | -
ASPO6: L-aspartate oxidase | L-Aspartate + O2 -> Hydrogen peroxide + H+ + Iminoaspartate | cytosol | 1.4.3.16 | k141_3_126 | -
BTS4: Biotin synthase | S-Adenosyl-L-methionine + Dethiobiotin + Sulfur -> Biotin + 5'-Deoxyadenosine + H+ + L-Methionine | cytosol | 2.8.1.6 | k141_41_31 | -
CHRPL: Chorismate pyruvate lyase | Chorismate -> 4-Hydroxybenzoate + Pyruvate | cytosol | 4.1.3.40 | k141_115_34 or k141_80_1 | -
COB1NDAAT1: Cob I yrinate a c diamide adenosyltransferase 1 | ATP + Cob-I-yrinate-a-c-diamide + H+ <-> Adenosyl-cobyrinate-a-c-diamide + Inorganic triphosphate | cytosol | - | k141_34_16 | -
COB1NDAAT2: Cob I yrinate a c diamide adenosyltransferase 2 | ATP + Cob-I-yrinate-a-c-diamide + H2O -> Adenosyl-cobyrinate-a-c-diamide + Phosphate + Diphosphate | cytosol | - | k141_169_50 | -
DB4PS: 3,4-Dihydroxy-2-butanone-4-phosphate synthase | D-Ribulose 5-phosphate -> 3,4-dihydroxy-2-butanone 4-phosphate + Formate | cytosol | 4.1.99.12 | k141_155_37 or k141_34_26 | -
RBFSa: Riboflavin synthase | 4-(1-D-Ribitylamino)-5-aminouracil + 3,4-dihydroxy-2-butanone 4-phosphate -> 6,7-Dimethyl-8-(1-D-ribityl)lumazine + 2 H2O + Phosphate | cytosol | 2.5.1.78, 2.5.1.9 | k141_192_79 or k141_65_53 or (k141_192_79 and k141_65_53) | -
RBFSb: Riboflavin synthase | 2 6,7-Dimethyl-8-(1-D-ribityl)lumazine -> 4-(1-D-Ribitylamino)-5-aminouracil + Riboflavin C17H20N4O6 | cytosol | 2.5.1.9 | k141_192_79 or k141_65_53 or (k141_192_79 and k141_65_53) | -
FLVR: Flavin reductase | H+ + Nicotinamide adenine dinucleotide phosphate - reduced + Riboflavin C17H20N4O6 -> Nicotinamide adenine dinucleotide phosphate + Reduced riboflavin | cytosol | 1.5.1.30, 1.5.1.41 | k141_177_7 or (k141_137_234 and k141_137_235) | -
FLVRx: Flavin reductase (NAD) | H+ + Nicotinamide adenine dinucleotide - reduced + Riboflavin C17H20N4O6 -> Nicotinamide adenine dinucleotide + Reduced riboflavin | cytosol | 1.5.1.36, 1.5.1.41 | k141_177_7 or k141_192_194 | -
RBFK: Riboflavin kinase | ATP + Riboflavin C17H20N4O6 -> ADP + FMN C17H19N4O9P + H+ | cytosol | 2.7.1.26 | k141_105_191 | -
FMNAT: FMN adenylyltransferase | ATP + FMN C17H19N4O9P + H+ -> Flavin adenine dinucleotide oxidized + Diphosphate | cytosol | 2.7.7.2 | k141_105_191 | -
FMNRx: FMN reductase | FMN C17H19N4O9P + H+ + Nicotinamide adenine dinucleotide - reduced -> Reduced FMN + Nicotinamide adenine dinucleotide | cytosol | 1.5.1.-, 1.5.1.36, 1.5.1.39, 1.5.1.41, 1.5.1.42 | k141_172_91 or k141_177_7 or k141_178_123 or k141_192_194 | -
FMNRx2: FMN reductase | FMN C17H19N4O9P + H+ + Nicotinamide adenine dinucleotide phosphate - reduced -> Reduced FMN + Nicotinamide adenine dinucleotide phosphate | cytosol | 1.5.1.-, 1.5.1.38, 1.5.1.39 | k141_177_7 or k141_178_123 or (k141_137_234 and k141_137_235) | -
DHBSH: 2,3-dihydroxybenzoylserine hydrolase | 2,3-dihydroxybenzoylserine + H2O -> 2,3-Dihydroxybenzoate + L-Serine | cytosol | - | - | -
DHBD: 2,3-dihydro-2,3-dihydroxybenzoate dehydrogenase | 2,3-Dihydro-2,3-dihydroxybenzoate + Nicotinamide adenine dinucleotide <-> 2,3-Dihydroxybenzoate + H+ + Nicotinamide adenine dinucleotide - reduced | cytosol | 1.3.1.28 | k141_170_3 or k141_176_15 | -
DHBS: 2,3-dihydroxybenzoate adenylate synthase | 2,3-Dihydroxybenzoate + ATP + H+ -> (2,3-Dihydroxybenzoyl)adenylate + Diphosphate | cytosol | 2.7.7.58 | k141_176_13 | -
ENTCS: Enterochelin synthase | 3 (2,3-Dihydroxybenzoyl)adenylate + 3 L-seryl-AMP -> 6 AMP + Enterochelin + 10 H+ | cytosol | - | k141_176_1 | -
SERASr: (L-seryl)adenylate synthase | ATP + H+ + L-Serine <-> Diphosphate + L-seryl-AMP | cytosol | - | k141_176_5 | -
DHMPTR: Dihydromonapterin reductase | Dihydromonapterin + H+ + Nicotinamide adenine dinucleotide phosphate - reduced -> Nicotinamide adenine dinucleotide phosphate + Tetrahydromonapterin | cytosol | - | k141_24_6 | -
DTBTST | 2 S-Adenosyl-L-methionine + Dethiobiotin + Sulfur -> Biotin + 2 5'-Deoxyadenosine + 2 L-Methionine | cytosol | - | k141_41_31 | -
DXYLK: 1-Deoxy-D-xylulose kinase | ATP + 1-deoxy-D-xylulose -> ADP + 1-deoxy-D-xylulose 5-phosphate + H+ | cytosol | 2.7.1 | k141_130_19 | -
E4PD: Erythrose 4-phosphate dehydrogenase | D-Erythrose 4-phosphate + H2O + Nicotinamide adenine dinucleotide <-> 4-Phospho-D-erythronate + 2 H+ + Nicotinamide adenine dinucleotide - reduced | cytosol | 1.2.1.72 | k141_137_56 or k141_65_167 | -
PERD: Erythronate 4-phosphate (4per) dehydrogenase | 4-Phospho-D-erythronate + Nicotinamide adenine dinucleotide <-> H+ + Nicotinamide adenine dinucleotide - reduced + 2-Oxo-3-hydroxy-4-phosphobutanoate | cytosol | 1.1.1.290 | k141_137_74 or k141_169_155 | -
FADRx: FAD reductase | Flavin adenine dinucleotide oxidized + H+ + Nicotinamide adenine dinucleotide - reduced -> Flavin adenine dinucleotide reduced + Nicotinamide adenine dinucleotide | cytosol | 1.5.1.36, 1.5.1.37, 1.5.1.45 | k141_177_7 | -
FADRx2: FAD reductase | Flavin adenine dinucleotide oxidized + H+ + Nicotinamide adenine dinucleotide phosphate - reduced -> Flavin adenine dinucleotide reduced + Nicotinamide adenine dinucleotide phosphate | cytosol | 1.5.1.30, 1.5.1.45 | k141_137_234 and k141_137_235 | -
GDPDPK: GDP diphosphokinase | ATP + GDP -> AMP + H+ + Guanosine 3',5'-bis(diphosphate) | cytosol | 2.7.6.5 | k141_120_7 or k141_137_214 | -
PPGPPDP: Guanosine-3',5'-bis(diphosphate) 3'-diphosphatase | H2O + Guanosine 3',5'-bis(diphosphate) -> GDP + Diphosphate | cytosol | 3.1.7.2 | k141_120_7 or k141_137_215 | -
GTHRDHpp: Glutathione hydralase (periplasmic) | Reduced glutathione + H2O -> Cys Gly + L-Glutamate | periplasm | 3.4.19.13 | k141_52_107 | -
GTPCI: GTP cyclohydrolase I | GTP + H2O -> 2-Amino-4-hydroxy-6-(erythro-1,2,3-trihydroxypropyl)dihydropteridine triphosphate + Formate + H+ | cytosol | 3.5.4.16 | k141_105_305 or k141_70_86 | -
DNTPPA: Dihydroneopterin triphosphate pyrophosphatase | 2-Amino-4-hydroxy-6-(erythro-1,2,3-trihydroxypropyl)dihydropteridine triphosphate + H2O -> Dihydroneopterin monophosphate + H+ + Diphosphate | cytosol | 3.6.1.67 | k141_105_264 or k141_137_171 or k141_177_27 or k141_192_11 or k141_65_148 or k141_65_255 | -
DNMPPA: Dihydroneopterin monophosphate dephosphorylase | Dihydroneopterin monophosphate + H2O -> Dihydroneopterin + Phosphate | cytosol | 3.6.1.- | k141_137_171 or k141_177_27 or k141_192_11 or k141_192_111 or k141_52_28 or k141_65_255 | -
DHNPA2r: Dihydroneopterin aldolase reversible | Dihydroneopterin <-> 6-hydroxymethyl dihydropterin + Glycolaldehyde | cytosol | 4.1.2.25 | k141_155_48 or k141_172_117 | -
HPPK2: 6-hydroxymethyl-dihydropterin pyrophosphokinase | 6-hydroxymethyl dihydropterin + ATP -> 6-hydroxymethyl-dihydropterin pyrophosphate + AMP + H+ | cytosol | 2.7.6.3 | k141_105_305 or k141_155_160 | -
GTPCII2: GTP cyclohydrolase II (25drapp) | GTP + 3 H2O -> 2,5-Diamino-6-(ribosylamino)-4-(3H)-pyrimidinone 5'-phosphate + Formate + 2 H+ + Diphosphate | cytosol | 3.5.4.25 | k141_155_37 or k141_34_26 | -
DHPPDA2: Diaminohydroxyphosphoribosylaminopryrimidine deaminase (25drapp) | 2,5-Diamino-6-(ribosylamino)-4-(3H)-pyrimidinone 5'-phosphate + H2O + H+ -> 5-Amino-6-(5'-phosphoribosylamino)uracil + Ammonium | cytosol | 3.5.4.26 | k141_192_80 | -
APRAUR: 5-amino-6-(5-phosphoribosylamino)uracil reductase | 5-Amino-6-(5'-phosphoribosylamino)uracil + H+ + Nicotinamide adenine dinucleotide phosphate - reduced -> 5-Amino-6-(5'-phosphoribitylamino)uracil + Nicotinamide adenine dinucleotide phosphate | cytosol | 1.1.1.193 | k141_192_80 | -
PMDPHT: Pyrimidine phosphatase | 5-Amino-6-(5'-phosphoribitylamino)uracil + H2O -> 4-(1-D-Ribitylamino)-5-aminouracil + Phosphate | cytosol | 3.1.3.-, 3.1.3.104 | k141_115_5 or k141_177_38 or k141_192_79 or k141_208_45 | -
GTPDPK: GTP diphosphokinase | ATP + GTP -> AMP + Guanosine 3'-diphosphate 5'-triphosphate + H+ | cytosol | 2.7.6.5 | k141_120_7 or k141_137_214 | -
GDPTPDP: Guanosine 3'-diphosphate 5'-triphosphate 3'-diphosphatase | Guanosine 3'-diphosphate 5'-triphosphate + H2O -> GTP + Diphosphate | cytosol | 3.1.7.2 | k141_120_7 or k141_137_215 | -
GTPDPDP: Guanosine-5'-triphosphate,3'-diphosphate diphosphatase | Guanosine 3'-diphosphate 5'-triphosphate + H2O -> H+ + Phosphate + Guanosine 3',5'-bis(diphosphate) | cytosol | 3.6.1.11, 3.6.1.40 | k141_169_6 or k141_177_67 | -
HETZK: Hydroxyethylthiazole kinase | 4-Methyl-5-(2-hydroxyethyl)-thiazole + ATP -> 4-Methyl-5-(2-phosphoethyl)-thiazole + ADP + H+ | cytosol | 2.7.1.50 | k141_192_69 or k141_70_35 | -
HMPK1: Hydroxymethylpyrimidine kinase (ATP) | 4-Amino-5-hydroxymethyl-2-methylpyrimidine + ATP -> 4-Amino-2-methyl-5-phosphomethylpyrimidine + ADP + H+ | cytosol | 2.7.1.49 | k141_169_81 or k141_169_86 or k141_65_26 or k141_70_34 | -
ICHORS: Isochorismate synthase | Chorismate <-> Isochorismate | cytosol | 5.4.4.2 | k141_169_207 or k141_176_12 | -
ICHORT: Isochorismatase | H2O + Isochorismate -> 2,3-Dihydro-2,3-dihydroxybenzoate + Pyruvate | cytosol | 3.3.2.1 | k141_176_14 | -
LIPATPT: Lipoate-ATP adenylate transferase | ATP + Lipoate + H+ -> Lipoyl-AMP + Diphosphate | cytosol | 2.7.7.63, 6.3.1.20 | k141_105_147 | -
LIPAMPL: Lipoyl-adenylate protein ligase | Lipoyl-AMP -> AMP + Lipoate (protein bound) | cytosol | - | k141_105_147 | -
LTHRK: L threonine kinase | ATP + L-Threonine -> ADP + H+ + L-Threonine O-3-phosphate | cytosol | 2.7.1.177 | k141_105_149 | -
THRPDC: L threonine phosphate decarboxylase | H+ + L-Threonine O-3-phosphate -> D-1-Aminopropan-2-ol O-phosphate + CO2 | cytosol | 4.1.1.81 | k141_31_20 | -
MOHMT: 3-methyl-2-oxobutanoate hydroxymethyltransferase | 3-Methyl-2-oxobutanoate + H2O + 5,10-Methylenetetrahydrofolate -> 2-Dehydropantoate + 5,6,7,8-Tetrahydrofolate | cytosol | 2.1.2.11 | k141_105_298 | -
DPR: 2-dehydropantoate 2-reductase | 2-Dehydropantoate + H+ + Nicotinamide adenine dinucleotide phosphate - reduced -> Nicotinamide adenine dinucleotide phosphate + (R)-Pantoate | cytosol | 1.1.1.169 | k141_177_70 or k141_192_68 | -
NADDP: NAD diphosphatase | H2O + Nicotinamide adenine dinucleotide -> AMP + 2 H+ + NMN | cytosol | 3.6.1.22, 3.6.1.9 | k141_169_88 or k141_63_11 | -
NMNAT: Nicotinamide-nucleotide adenylyltransferase | ATP + H+ + NMN -> Nicotinamide adenine dinucleotide + Diphosphate | cytosol | 2.7.7.1, 2.7.7.18 | k141_105_151 or k141_176_57 | -
NMNDA: Nicotinamide-nucleotide amidase | H2O + NMN -> Ammonium + Nicotinate D-ribonucleotide | cytosol | 3.5.1.42 | k141_137_300 | -
NMNN: NMN nucleosidase | H2O + NMN -> H+ + Nicotinamide + Alpha-D-Ribose 5-phosphate | cytosol | 3.2.2.14 | k141_176_69 | -
NNAM: Nicotinamidase | H2O + Nicotinamide -> Nicotinate + Ammonium | cytosol | 3.5.1.19 | k141_178_65 or k141_65_156 | -
NAMNPP: Nicotinic acid mononucleotide pyrophosphorylase | ATP + H2O + Nicotinate + 5-Phospho-alpha-D-ribose 1-diphosphate -> ADP + Nicotinate D-ribonucleotide + Phosphate + Diphosphate | cytosol | 6.3.4.21 | k141_208_133 | -
NADK: NAD kinase | ATP + Nicotinamide adenine dinucleotide -> ADP + H+ + Nicotinamide adenine dinucleotide phosphate | cytosol | 2.7.1.23 | k141_105_21 | -
NADS1: NAD synthase (nh3) | ATP + Deamino-NAD+ + Ammonium -> AMP + H+ + Nicotinamide adenine dinucleotide + Diphosphate | cytosol | 6.3.1.5, 6.3.5.1 | k141_65_129 | -
NMNR: Nmn hydrolysis | H2O + NMN -> Phosphate + N Ribosylnicotinamide | extracellular space | 3.1.3.-, 3.1.3.5 | k141_137_233 | -
PYDAMK: Pyridoxamine kinase | ATP + Pyridoxamine -> ADP + H+ + Pyridoxamine 5'-phosphate | cytosol | 2.7.1.35 | k141_169_81 or k141_65_26 | -
RNMK: Ribosylnicotinamide kinase | ATP + N Ribosylnicotinamide -> ADP + H+ + NMN | cytosol | 2.7.1.22 | k141_105_151 | -
TMK: Thiamine kinase | ATP + Thiamin -> ADP + H+ + Thiamin monophosphate | cytosol | 2.7.1.89 | k141_80_11 | -
TYRL: Tyrosine lyase | S-Adenosyl-L-methionine + Nicotinamide adenine dinucleotide phosphate - reduced + L-Tyrosine -> P-Cresol + 5'-Deoxyadenosine + Dehydroglycine + H+ + L-Methionine + Nicotinamide adenine dinucleotide phosphate | cytosol | 4.1.99.19 | k141_63_17 | -
FE3Ri: Fe(III) reduction | Flavin adenine dinucleotide reduced + 2 Iron (Fe3+) -> Flavin adenine dinucleotide oxidized + 2 Fe2+ + 2 H+ | cytosol | - | k141_177_7 | -
FESR: Iron-sulfur cluster repair | [3Fe-4S] damaged iron-sulfur cluster + Fe2+ -> [4Fe-4S] iron-sulfur cluster | cytosol | - | k141_38_59 | -
FESD2s: Iron-sulfur cluster damage (nitrous oxide, spontaneous) | 2 [4Fe-4S] iron-sulfur cluster + 2 H+ + 2 Nitric oxide -> 2 [3Fe-4S] damaged iron-sulfur cluster + 2 Iron (Fe3+) + H2O + Nitrous oxide | cytosol | - | none (spontaneous) | -